# Cardiolipin Biosynthesis CL(i-13:0/18:2(9Z,11Z)/21:0/a-25:0) (SMP0242197)

Organism: Homo sapiens
Category: Metabolite Pathway / Metabolic

## Description
Cardiolipin (CL) is an important component of the inner mitochondrial membrane where it constitutes about 20% of the total lipid composition. It is essential for the optimal function of numerous enzymes that are involved in mitochondrial energy metabolism (Wikipedia). Cardiolipin biosynthesis occurs mainly in the mitochondria, but there also exists an alternative synthesis route for CDP-diacylglycerol that takes place in the endoplasmic reticulum. This second route may supplement this pathway. All membrane-localized enzymes are coloured dark green in the image. First, dihydroxyacetone phosphate (or glycerone phosphate) from glycolysis is used by the cytosolic enzyme glycerol-3-phosphate dehydrogenase [NAD(+)] to synthesize sn-glycerol 3-phosphate. Second, the mitochondrial outer membrane enzyme glycerol-3-phosphate acyltransferase esterifies an acyl-group to the sn-1 position of sn-glycerol 3-phosphate to form 1-acyl-sn-glycerol 3-phosphate (lysophosphatidic acid or LPA). Third, the enzyme 1-acyl-sn-glycerol-3-phosphate acyltransferase converts LPA into phosphatidic acid (PA or 1,2-diacyl-sn-glycerol 3-phosphate) by esterifying an acyl-group to the sn-2 position of the glycerol backbone. PA is then transferred to the inner mitochondrial membrane to continue cardiolipin synthesis. Fourth, magnesium-dependent phosphatidate cytidylyltransferase catalyzes the conversion of PA into CDP-diacylglycerol. Fifth, CDP-diacylglycerol--glycerol-3-phosphate 3-phosphatidyltransferase synthesizes phosphatidylglycerophosphate (PGP). Sixth, phosphatidylglycerophosphatase and protein-tyrosine phosphatase dephosphorylates PGP to form phosphatidylglycerol (PG). Last, cardiolipin synthase catalyzes the synthesis of cardiolipin by transferring a phosphatidyl group from a second CDP-diacylglycerol to PG. It requires a divalent metal cation cofactor.

## Proteins
Glycerol-3-phosphate dehydrogenase [NAD(+)], cytoplasmic (GPD1, P21695); 1-Acyl-sn-glycerol-3-phosphate acyltransferase epsilon (AGPAT5, Q9NUQ2); Phosphatidate cytidylyltransferase 2 (CDS2, O95674); CDP-diacylglycerol--glycerol-3-phosphate 3-phosphatidyltransferase, mitochondrial (PGS1, Q32NB8); Phosphatidylglycerophosphatase and protein-tyrosine phosphatase 1 (PTPMT1, Q8WUK0); Cardiolipin synthase (CRLS1, Q9UJA2); Glycerol-3-phosphate acyltransferase

## Genes in the diagram
GPAM

## Metabolites
(9Z,11Z)-Octadecadienoyl-CoA; CDP-DG(i-13:0/18:2(9Z,11Z)); Coenzyme A; Cytidine monophosphate; Cytidine triphosphate; Dihydroxyacetone phosphate; Glycerol 3-phosphate; Hydrogen Ion; Isotridecanoyl-CoA; LysoPA(i-13:0/0:0); NAD; NADH; PA(i-13:0/18:2(9Z,11Z)); PG(16:0/16:0); PGP(i-13:0/18:2(9Z,11Z)); Phosphate; Pyrophosphate; Water

## Reactions among these elements
1. Dihydroxyacetone phosphate + NADH => Glycerol 3-phosphate + NAD; catalysed by Glycerol-3-phosphate dehydrogenase [NAD(+)], cytoplasmic (GPD1)
2. Isotridecanoyl-CoA + Glycerol 3-phosphate => Coenzyme A + LysoPA(i-13:0/0:0); catalysed by Glycerol-3-phosphate acyltransferase (GPAM)
3. LysoPA(i-13:0/0:0) + (9Z,11Z)-Octadecadienoyl-CoA => PA(i-13:0/18:2(9Z,11Z)) + Coenzyme A; catalysed by 1-Acyl-sn-glycerol-3-phosphate acyltransferase epsilon (AGPAT5)
4. Cytidine triphosphate + PA(i-13:0/18:2(9Z,11Z)) => Pyrophosphate + CDP-DG(i-13:0/18:2(9Z,11Z)); catalysed by Phosphatidate cytidylyltransferase 2 (CDS2)
5. CDP-DG(i-13:0/18:2(9Z,11Z)) + Glycerol 3-phosphate => PGP(i-13:0/18:2(9Z,11Z)) + Cytidine monophosphate; catalysed by CDP-diacylglycerol--glycerol-3-phosphate 3-phosphatidyltransferase, mitochondrial (PGS1)

## References
PMID 16678169, PMID 21173190, PMID 22409430, PMID 16460752, PMID 24549054, PMID 7772607, PMID 14702039, PMID 17974005